Path2Models BMID000000141412: Ascorbate and aldarate metabolism
Organism: Staphylococcus aureus (strain JH9)
3 reactions and 6 genes.
The model assigns no subsystems; reactions are grouped by the KEGG pathway of their KEGG reaction, so a group may be only a fragment of its pathway. Arrows are two-way because the pipeline did not curate directions.

1. 2,5-dioxopentanoate:NADP+ 5-oxidoreductase, EC 1.2.1.-, 1.2.1.26, 1.2.1.3
   H2O + NADP(+) + 2,5-dioxopentanoate ⇌ 2 H(+) + 2-oxoglutarate + NADPH  (intracellular)
   Genes: SaurJH9_0153 or SaurJH9_1977 or SaurJH9_2158

2. R07671, EC 2.7.1.69
   ascorbate + Protein N(pi)-phospho-L-histidine ⇌ Protein histidine + L-ascorbate-6-phosphate  (intracellular)
   Genes: SaurJH9_0378 or SaurJH9_0379 or SaurJH9_0380

3. D-Glucuronolactone:NAD+ oxidoreductase, EC 1.2.1.3
   3 H(+) + NADH(2-) + D-glucarate ⇌ D-glucurono-6,3-lactone + 2 H2O + NAD(+)  (intracellular)
   Genes: SaurJH9_0153 or SaurJH9_1977 or SaurJH9_2158

Genes: SaurJH9_0153, SaurJH9_1977, SaurJH9_2158, SaurJH9_0378, SaurJH9_0379, SaurJH9_0380